BiGGr 562_34018: Nucleotide Metabolism
Organism: Escherichia coli (genome 562.34018)
9 reactions and 9 genes.
The model file names no subsystems; reactions are grouped by the subsystem or pathway that their identifiers have in BiGG, VMH, KEGG or MetaCyc, so a group may be only a fragment of its pathway.

1. cytidine kinase (GTP)
   cytidine + GTP(4-) => cytidine 5'-monophosphate(2-) + GDP(3-) + hydron  (cytosol)
   Genes: NCNIDKKO_04148

2. deoxyuridine phosphorylase
   2'-deoxyuridine + phosphate <=> 2-deoxy-alpha-D-ribose 1-phosphate(2-) + uracil  (cytosol)
   Genes: NCNIDKKO_01509 or NCNIDKKO_01511

3. purine-nucleoside phosphorylase (Deoxyadenosine)
   2'-deoxyadenosine + phosphate <=> 2-deoxy-alpha-D-ribose 1-phosphate(2-) + adenine  (cytosol)
   Genes: NCNIDKKO_01511

4. uridine kinase (ATP:Uridine)
   ATP(4-) + uridine => ADP(3-) + hydron + uridine 5'-monophosphate(2-)  (cytosol)
   Genes: NCNIDKKO_04148

5. Nucleoside triphosphate pyrophosphorylase (gtp)
   GTP(4-) + H2O => guanosine 5'-monophosphate(2-) + hydron + diphosphate(3-)  (cytosol)
   Genes: NCNIDKKO_01650 or NCNIDKKO_04952

6. ADPribose diphosphatase
   ADP-D-ribose(2-) + H2O => adenosine 5'-monophosphate(2-) + 2 hydron + D-ribofuranose 5-phosphate(2-)  (cytosol)
   Genes: NCNIDKKO_00395 or NCNIDKKO_00802

7. Nucleoside triphosphate pyrophosphorylase (itp)
   H2O + ITP(4-) => hydron + IMP(2-) + diphosphate(3-)  (cytosol)
   Genes: NCNIDKKO_05215

8. Nucleoside triphosphate pyrophosphorylase (xtp)
   H2O + XTP(4-) => hydron + diphosphate(3-) + 5'-xanthylate(2-)  (cytosol)
   Genes: NCNIDKKO_05215

9. pyridoxamine kinase
   ATP(4-) + pyridoxaminium(1+) => ADP(3-) + hydron + pyridoxamine 5'-phosphate(1-)  (cytosol)
   Genes: NCNIDKKO_04567

Genes: NCNIDKKO_04148, NCNIDKKO_01509, NCNIDKKO_01511, NCNIDKKO_01650, NCNIDKKO_04952, NCNIDKKO_00395, NCNIDKKO_00802, NCNIDKKO_05215, NCNIDKKO_04567